bin26.mdl (vicru93/Community-scale-metabolic-modelling-in-AD): Glyoxylate and dicarboxylate metabolism
Organism: an organism or community that the file does not name
5 reactions and 8 genes.
The model file names no subsystems; reactions are grouped by the subsystem or pathway that their identifiers have in BiGG, VMH, KEGG or MetaCyc, so a group may be only a fragment of its pathway.

reaction | equation | compartment | EC | gene rule | PMID
rxn00245_c0: (R,R)-tartrate hydro-lyase (oxaloacetate-forming) | Tartrate -> H2O + Oxaloacetate | cytosol | 4.2.1.32 | Anotacion_Arquea_Bin26_A6.CDS.377 and Anotacion_Arquea_Bin26_A6.CDS.1393 and Anotacion_Arquea_Bin26_A6.CDS.939 and Anotacion_Arquea_Bin26_A6.CDS.135 | -
rxn00006_c0: hydrogen-peroxide:hydrogen-peroxide oxidoreductase | 2 H2O + O2 -> 2 H2O2 | cytosol | 1.11.1.21, 1.11.1.6 | Anotacion_Arquea_Bin26_A6.CDS.1329 and Anotacion_Arquea_Bin26_A6.CDS.1329_mRNA | -
rxn00980_c0: 2-Phosphoglycolate phosphohydrolase | H2O + 2-Phosphoglycolate -> Phosphate + Glycolate | cytosol | 3.1.3.18 | Anotacion_Arquea_Bin26_A6.CDS.1387 and Anotacion_Arquea_Bin26_A6.CDS.1387_mRNA | -
rxn01136_c0: Succinyl-CoA:oxalate CoA-transferase | H+ + Succinyl-CoA + Oxalate -> Succinate + Oxalyl-CoA | cytosol | 2.8.3.2 | - | -
rxn00326_c0: Glyoxylate:NADP+ oxidoreductase (CoA-oxalylating) | Oxalyl-CoA + NADPH -> NADP + CoA + Glyoxalate | cytosol | 1.2.1.17 | - | -

Genes: Anotacion_Arquea_Bin26_A6.CDS.377, Anotacion_Arquea_Bin26_A6.CDS.1393, Anotacion_Arquea_Bin26_A6.CDS.939, Anotacion_Arquea_Bin26_A6.CDS.135, Anotacion_Arquea_Bin26_A6.CDS.1329, Anotacion_Arquea_Bin26_A6.CDS.1329_mRNA, Anotacion_Arquea_Bin26_A6.CDS.1387, Anotacion_Arquea_Bin26_A6.CDS.1387_mRNA